Cardiolipin Biosynthesis CL(16:0/16:0/22:5(7Z,10Z,13Z,16Z,19Z)/18:1(11Z)) (SMP0092508, PW093529)

Organism: Rattus norvegicus
Category: Metabolic

Summary
Cardiolipin (CL) is an important component of the inner mitochondrial membrane where it constitutes about 20% of the total lipid composition. It is essential for the optimal function of numerous enzymes that are involved in mitochondrial energy metabolism (Wikipedia). Cardiolipin biosynthesis occurs mainly in the mitochondria, but there also exists an alternative synthesis route for CDP-diacylglycerol that takes place in the endoplasmic reticulum. This second route may supplement this pathway. All membrane-localized enzymes are coloured dark green in the image. First, dihydroxyacetone phosphate (or glycerone phosphate) from glycolysis is used by the cytosolic enzyme glycerol-3-phosphate dehydrogenase [NAD(+)] to synthesize sn-glycerol 3-phosphate. Second, the mitochondrial outer membrane enzyme glycerol-3-phosphate acyltransferase esterifies an acyl-group to the sn-1 position of sn-glycerol 3-phosphate to form 1-acyl-sn-glycerol 3-phosphate (lysophosphatidic acid or LPA). Third, the enzyme 1-acyl-sn-glycerol-3-phosphate acyltransferase converts LPA into phosphatidic acid (PA or 1,2-diacyl-sn-glycerol 3-phosphate) by esterifying an acyl-group to the sn-2 position of the glycerol backbone. PA is then transferred to the inner mitochondrial membrane to continue cardiolipin synthesis. Fourth, magnesium-dependent phosphatidate cytidylyltransferase catalyzes the conversion of PA into CDP-diacylglycerol. Fifth, CDP-diacylglycerol--glycerol-3-phosphate 3-phosphatidyltransferase synthesizes phosphatidylglycerophosphate (PGP). Sixth, phosphatidylglycerophosphatase and protein-tyrosine phosphatase dephosphorylates PGP to form phosphatidylglycerol (PG). Last, cardiolipin synthase catalyzes the synthesis of cardiolipin by transferring a phosphatidyl group from a second CDP-diacylglycerol to PG. It requires a divalent metal cation cofactor.

Proteins
Phosphatidate cytidylyltransferase (Cds2, G3V8W2); Phosphatidylglycerophosphatase and protein-tyrosine phosphatase 1 (Ptpmt1, G3V7B6); CDP-diacylglycerol--glycerol-3-phosphate 3-phosphatidyltransferase (Pgs1, D4A5W8); Cardiolipin synthase (CMP-forming) (Crls1, Q5U2V5); Glycerol-3-phosphate dehydrogenase [NAD(+)] (Gpd1l, D3ZAP9); Glycerol-3-phosphate acyltransferase 2, mitochondrial (Gpat2, D3ZI76); 1-acylglycerol-3-phosphate O-acyltransferase 1

Metabolites
CDP-DG(16:0/16:0); CDP-DG(22:5(7Z,10Z,13Z,16Z,19Z)/18:1(11Z)); CL(16:0/16:0/22:5(7Z,10Z,13Z,16Z,19Z)/18:1(11Z)); Coenzyme A; Cytidine monophosphate; Cytidine triphosphate; Dihydroxyacetone phosphate; Glycerol 3-phosphate; Hydrogen Ion; LPA(16:0/0:0); NAD; NADH; PA(16:0/16:0); PG(16:0/16:0); PGP(16:0/16:0); Palmityl-CoA; Phosphate; Pyrophosphate; Water

Reactions
1. NADH + Dihydroxyacetone phosphate + Hydrogen Ion => NAD + Glycerol 3-phosphate; catalyst: Glycerol-3-phosphate dehydrogenase [NAD(+)], cytoplasmic (Gpd1l)
2. Palmityl-CoA + Glycerol 3-phosphate => Coenzyme A + LPA(16:0/0:0); catalyst: Glycerol-3-phosphate acyltransferase 2, mitochondrial (Gpat2)
3. Palmityl-CoA + LPA(16:0/0:0) => Coenzyme A + PA(16:0/16:0); catalyst: 1-acylglycerol-3-phosphate O-acyltransferase 1
4. Transport: PA(16:0/16:0) [Mitochondrial Outer Membrane] => PA(16:0/16:0) [Mitochondrial Inner Membrane]
5. Cytidine triphosphate + PA(16:0/16:0) => Pyrophosphate + CDP-DG(16:0/16:0); catalyst: Phosphatidate cytidylyltransferase (Cds2); EC 2.7.7.41
6. Glycerol 3-phosphate + CDP-DG(16:0/16:0) => Cytidine monophosphate + PGP(16:0/16:0); catalyst: CDP-diacylglycerol--glycerol-3-phosphate 3-phosphatidyltransferase (Pgs1); EC 2.7.8.5
7. Water + PGP(16:0/16:0) => PG(16:0/16:0) + Phosphate; catalyst: Phosphatidylglycerophosphatase and protein-tyrosine phosphatase 1 (Ptpmt1)
8. CDP-DG(22:5(7Z,10Z,13Z,16Z,19Z)/18:1(11Z)) + PG(16:0/16:0) => Cytidine monophosphate + CL(16:0/16:0/22:5(7Z,10Z,13Z,16Z,19Z)/18:1(11Z)); catalyst: Cardiolipin synthase (CMP-forming) (Crls1)

Linked pathways
Glycolysis via Dihydroxyacetone phosphate